Fructose and mannose metabolism in an organism or community that the file does not name
Subsystem of ModelinRefCondition_sqdg181_c (bgoli/cbmpy-dev), a genome-scale metabolic model of an organism or community that the file does not name. It holds 3 reactions.
The model file names no subsystems; reactions are grouped by the subsystem or pathway that their identifiers have in BiGG, VMH, KEGG or MetaCyc, so a group may be only a fragment of its pathway.

1. GDP-L-fucose synthase, EC 1.1.1.271
   H+ + NADPH + GDP-4-dehydro-6-deoxy-D-mannose → NADP+ + GDP-L-fucose  (cytosol)

2. D-Fructose 1-phosphate D-glyceraldehyde-3-phosphate-lyase, EC 4.1.2.13
   D-Fructose 1-phosphate ⇌ D-Glyceraldehyde + Dihydroxyacetone phosphate  (cytosol)

3. mannose-1-phosphate guanylyltransferase, EC 2.7.7.13
   H+ + GTP + D-Mannose 1-phosphate → Diphosphate + GDP-D-mannose  (cytosol)